Phosphatidylethanolamine Biosynthesis PE(20:0/18:0) (SMP0015408, PW016280)

Organism: Homo sapiens
Category: Metabolite Pathway / Metabolic

Summary:
Phosphatidylethanolamines (PE) are a class of phospholipids that incorporate a phosphoric acid headgroup into a diacylglycerol backbone. They are the second most abundant phospholipid in eukaryotic cell membranes, and contrary to phosphatidylcholine, it is concentrated with phosphatidylserine in the cell membrane's inner leaflet. In Homo sapiens, there exist two phosphatidylethanolamine biosynthesis pathways. In the visualization, all enzymes that are dark green in colour are membrane-localized. The first pathway synthesizes phosphatidylethanolamine from ethanolamine via the Kennedy pathway. First, the cytosol-localized enzyme choline/ethanolamine kinase catalyzes the conversion of choline into phosphocholine. Second, choline-phosphate cytidylyltransferase, localized to the endoplasmic reticulum membrane, catalyzes the conversion of phosphocholine to CDP-choline. Last, choline/ethanolaminephosphotransferase catalyzes phosphatidylcholine biosynthesis from CDP-choline. It requires either magnesium or manganese ions as cofactors. Phosphatidylethanolamine is also synthesized from phosphatidylserine at the mitochondrial inner membrane by phosphatidylserine decarboxylase. Phosphatidylserine, itself, is synthesized using a base-exchange reaction with phosphatidylcholine. This reaction is catalyzed by phosphatidylserine synthase which is located in the endoplasmic reticulum membrane.

Reactions:
1. L-Serine + PC(20:0/18:0) => PS(20:0/18:0) + Choline; enzyme: Phosphatidylserine synthase 1 (PTDSS1); EC 2.7.8.-
2. PS(20:0/18:0) => Carbon dioxide + PE(20:0/18:0); enzyme: Phosphatidylserine decarboxylase proenzyme (PISD)
3. Ethanolamine + Adenosine triphosphate => Adenosine diphosphate + Hydrogen Ion + O-Phosphoethanolamine; enzyme: Choline kinase alpha (CHKA); EC 2.7.1.82
4. Cytidine triphosphate + O-Phosphoethanolamine => CDP-Ethanolamine + Pyrophosphate; enzyme: Ethanolamine-phosphate cytidylyltransferase (PCYT2); EC 2.7.7.14
5. DG(20:0/18:0/0:0) + CDP-Ethanolamine => Cytidine monophosphate + PE(20:0/18:0); enzyme: Choline/ethanolaminephosphotransferase 1 (CEPT1)

Linked pathways:
Phosphatidylcholine Biosynthesis via PC(20:0/18:0)

Proteins:
Phosphatidylserine synthase 1 (PTDSS1, P48651); Phosphatidylserine decarboxylase proenzyme (PISD, Q9UG56); Ethanolamine-phosphate cytidylyltransferase (PCYT2, Q99447); Choline/ethanolaminephosphotransferase 1 (CEPT1, Q9Y6K0); Choline kinase alpha (CHKA, P35790)

Metabolites:
Adenosine diphosphate; Adenosine triphosphate; CDP-Ethanolamine; Carbon dioxide; Choline; Cytidine monophosphate; Cytidine triphosphate; DG(20:0/18:0/0:0); Ethanolamine; Hydrogen Ion; L-Serine; O-Phosphoethanolamine; PC(20:0/18:0); PE(20:0/18:0); PS(20:0/18:0); Pyrophosphate

References:
PMID 22791820, PMID 10893425, PMID 19915674, PMID 1618328, PMID 16554811, PMID 15489334, PMID 9083101, PMID 14702039